Glycerophospholipid metabolism in Lentilactobacillus parafarraginis DSM 18390 = JCM 14109
Subsystem of Lactobacillus parafarraginis DSM 18390 = JCM 14109 (Tjmoutinho/Lactobacillus), a genome-scale metabolic model of Lentilactobacillus parafarraginis DSM 18390 = JCM 14109. It holds 9 reactions and 12 genes.
The model file names no subsystems; reactions are grouped by the subsystem or pathway that their identifiers have in BiGG, VMH, KEGG or MetaCyc, so a group may be only a fragment of its pathway.

reaction | equation | compartment | EC | gene rule | PMID
rxn00758_c: sn-Glycero-3-phosphocholine glycerophosphohydrolase | H2O + Glycerophosphocholine → H+ + Glycerol-3-phosphate + Choline | cytosol | 3.1.4.2, 3.1.4.46 | 1423786_._4_._peg_._2706 or 1423786_._4_._peg_._2711 or 1423786_._4_._peg_._3093 or 1423786_._4_._peg_._656 | -
rxn00612_c: sn-Glycerol-3-phosphate:NADP+ 2-oxidoreductase | NADP + Glycerol-3-phosphate ⇌ NADPH + H+ + Glycerone-phosphate | cytosol | 1.1.1.94 | 1423786_._4_._peg_._1262 or 1423786_._4_._peg_._1262 | -
rxn00611_c: sn-Glycerol-3-phosphate:NAD+ 2-oxidoreductase | NAD + Glycerol-3-phosphate ⇌ NADH + H+ + Glycerone-phosphate | cytosol | 1.1.1.8, 1.1.1.94 | 1423786_._4_._peg_._1262 or 1423786_._4_._peg_._1262 | -
rxn05919_c: Acyl-CoA:glycerone-phosphate O-acyltransferase | Glycerone-phosphate + Acyl-CoA ⇌ CoA + Acylglycerone phosphate | cytosol | 2.3.1.42 | 1423786_._4_._peg_._2124 | -
rxn01073_c: sn-Glycero-3-phosphoethanolamine glycerophosphohydrolase | H2O + Glycerophosphoethanolamine ⇌ H+ + Glycerol-3-phosphate + Aminoethanol | cytosol | 3.1.4.2, 3.1.4.46 | 1423786_._4_._peg_._2706 or 1423786_._4_._peg_._2711 or 1423786_._4_._peg_._3093 or 1423786_._4_._peg_._656 | -
rxn00621_c: CTP:sn-glycerol-3-phosphate cytidylyltransferase | CTP + Glycerol-3-phosphate ⇌ PPi + CDPglycerol | cytosol | 2.7.7.39 | 1423786_._4_._peg_._14 | -
rxn00539_c: ethanolamine ammonia-lyase (acetaldehyde-forming) | Aminoethanol ⇌ NH3 + Acetaldehyde | cytosol | 4.3.1.7 | 1423786_._4_._peg_._1022 or 1423786_._4_._peg_._1021 or 1423786_._4_._peg_._1127 | -
rxn00751_c: ATP:choline phosphotransferase | ATP + Choline ⇌ ADP + H+ + Phosphocholine | cytosol | 2.7.1.32 | 1423786_._4_._peg_._1331 | -
rxn01479_c: CTP:ethanolamine-phosphate cytidylyltransferase | CTP + Phosphoethanolamine ⇌ PPi + CDPethanolamine | cytosol | 2.7.7.14 | 1423786_._4_._peg_._1165 | -